RNA polymerase - Helicobacter pylori Shi112
KEGG pathway hhp03020
Organism: Helicobacter pylori Shi112 (Prokaryotes > Bacteria > Campylobacterota > Helicobacter)
The steps and any description are KEGG's general ones. This genome's genes are matched to them by orthology.
Class: Genetic Information Processing > Transcription

Genes
- HPSH112_05965: bifunctional DNA-directed RNA polymerase subunit beta/beta' [K13797; EC 2.7.7.6]
- HPSH112_06475: DNA-directed RNA polymerase subunit alpha [K03040; EC 2.7.7.6]
- rpoZ (HPSH112_03115): DNA-directed RNA polymerase subunit omega [K03060; EC 2.7.7.6]
